One subsystem of Microcystis_aeruginosa_NIES-843_net_KBase_model (jackmeersman/ComputationalBiologyResearch), a genome-scale metabolic model of Microcystis aeruginosa: 6 reactions and 6 genes.
The model file names no subsystems; reactions are grouped by the subsystem or pathway that their identifiers have in BiGG, VMH, KEGG or MetaCyc, so a group may be only a fragment of its pathway.

- Xylose ⇌ D-Lyxulose in the cytosol_0. D xylose aldose ketose isomerase (EC 5.3.1.5), encoded by kb|g.1551.peg.554.
- NADP + L-Lyxitol ⇌ NADPH + H+ + L-Arabinose in the cytosol_0. L-Arabitol:NADP+ 1-oxidoreductase (EC 1.1.1.21), encoded by kb|g.1551.peg.3962.
- L-Arabinose ⇌ L-Ribulose in the cytosol_0. L Arabinose aldose ketose isomerase (EC 5.3.1.4), encoded by kb|g.1551.peg.3339 or kb|g.1551.peg.2010.
- L-Xylulose 1-phosphate ⇌ Glycerone-phosphate + Glycolaldehyde in the cytosol_0. L xylulose 1 phosphate glycolaldehyde lyase glycerone phosphate forming (EC 4.1.2.19), encoded by kb|g.1551.peg.2332.
- UTP + Glucose-1-phosphate → PPi + UDP-glucose in the cytosol_0. UTP:alpha-D-glucose-1-phosphate uridylyltransferase (EC 2.7.7.9), encoded by unknown gene.
- H2O + 2 NAD + UDP-glucose ⇌ 2 NADH + 3 H+ + UDPglucuronate in the cytosol_0. UDP glucose NAD 6 oxidoreductase (EC 1.1.1.22), encoded by kb|g.1551.peg.544.

Genes: kb|g.1551.peg.544, kb|g.1551.peg.3339, kb|g.1551.peg.2010, kb|g.1551.peg.554, kb|g.1551.peg.3962, kb|g.1551.peg.2332

Subsystem: Pentose and glucuronate interconversions